One carbon pool by folate in Listeria monocytogenes serovar 1/2a (strain ATCC BAA-679 / EGD-e)
Subsystem of Path2Models BMID000000141576, a genome-scale metabolic model of Listeria monocytogenes serovar 1/2a (strain ATCC BAA-679 / EGD-e). It holds 27 reactions and 20 genes.
The model assigns no subsystems; reactions are grouped by the KEGG pathway of their KEGG reaction, so a group may be only a fragment of its pathway. Arrows are two-way because the pipeline did not curate directions.

1. 5,10-Methylenetetrahydrofolate:dUMP C-methyltransferase, EC 2.1.1.45
   (6R)-5,10-methylenetetrahydrofolate + dUMP <-> dTMP + dihydrofolate(2-)  (intracellular)
   Genes: thyA or MetaCyc_LMO1874_MONOMER

2. 5,6,7,8-tetrahydrofolate:NAD+ oxidoreductase, EC 1.5.1.3
   H(+) + NADH(2-) + dihydrofolate(2-) <-> (6S)-5,6,7,8-tetrahydrofolate + NAD(+)  (intracellular)
   Genes: lmo1873

3. dihydrofolate:NAD+ oxidoreductase, EC 1.5.1.3
   H(+) + NADH(2-) + folate <-> dihydrofolate(2-) + NAD(+)  (intracellular)
   Genes: lmo1873

4. 5,6,7,8-tetrahydrofolate:NADP+ oxidoreductase, EC 1.5.1.3
   H(+) + dihydrofolate(2-) + NADPH <-> NADP(+) + (6S)-5,6,7,8-tetrahydrofolate  (intracellular)
   Genes: lmo1873 or MetaCyc_LMO1874_MONOMER

5. dihydrofolate:NADP+ oxidoreductase, EC 1.5.1.3
   H(+) + NADPH + folate <-> dihydrofolate(2-) + NADP(+)  (intracellular)
   Genes: lmo1873

6. 5,10-methylenetetrahydrofolate:NADP+ oxidoreductase, EC 1.5.1.5
   (6R)-5,10-methylenetetrahydrofolate + NADP(+) <-> (6R)-5,10-methenyltetrahydrofolate + NADPH  (intracellular)
   Genes: folD or MetaCyc_LMO1360_MONOMER

7. R04326, EC 2.1.2.2
   H2O + N(1)-(5-phospho-D-ribosyl)glycinamide(1-) + (6R)-5,10-methenyltetrahydrofolate <-> 2 H(+) + N(2)-formyl-N(1)-(5-phospho-D-ribosyl)glycinamide(2-) + (6S)-5,6,7,8-tetrahydrofolate  (intracellular)
   Genes: purN

8. 10-Formyltetrahydrofolate:5'-phosphoribosylglycinamide formyltransferase, EC 2.1.2.2
   H(+) + N(2)-formyl-N(1)-(5-phospho-D-ribosyl)glycinamide(2-) + (6S)-5,6,7,8-tetrahydrofolate <-> 10-formyltetrahydrofolate(2-) + N(1)-(5-phospho-D-ribosyl)glycinamide(1-)  (intracellular)
   Genes: purN or purH or lmo1877 or MetaCyc_LMO1764_MONOMER

9. 10-Formyltetrahydrofolate:5'-phosphoribosyl-5-amino-4-imidazolecarboxamide formyltransferase, EC 2.1.2.3
   10-formyltetrahydrofolate(2-) + 5-amino-1-(5-phospho-D-ribosyl)imidazole-4-carboxamide(2-) <-> 5-formamido-1-(5-phospho-D-ribosyl)imidazole-4-carboxamide(2-) + (6S)-5,6,7,8-tetrahydrofolate  (intracellular)
   Genes: purH or purN or lmo1877 or MetaCyc_LMO1765_MONOMER

10. 5,10-Methylenetetrahydrofolate:glycine hydroxymethyltransferase, EC 2.1.2.1
   (6R)-5,10-methylenetetrahydrofolate + H2O + glycine <-> L-serine + (6S)-5,6,7,8-tetrahydrofolate  (intracellular)
   Genes: glyA or gcvT or MetaCyc_LMO2539_MONOMER

11. S-aminomethyldihydrolipoylprotein:(6S)-tetrahydrofolate aminomethyltransferase (ammonia-forming), EC 2.1.2.10
   NH4(+) + dihydrolipoylprotein + (6R)-5,10-methylenetetrahydrofolate <-> (6S)-5,6,7,8-tetrahydrofolate + S(8)-aminomethyldihydrolipoylprotein  (intracellular)
   Genes: gcvT or glyA

12. 10-Formyltetrahydrofolate:L-methionyl-tRNA N-formyltransferase, EC 2.1.2.9
   (6S)-5,6,7,8-tetrahydrofolate + N-formylmethionyl-tRNA(fMet) <-> 10-formyltetrahydrofolate(2-) + Met-tRNA(Met)  (intracellular)
   Genes: fmt

13. 5,10-Methenyltetrahydrofolate 5-hydrolase (decyclizing), EC 3.5.4.9, 6.3.4.3
   H2O + (6R)-5,10-methenyltetrahydrofolate <-> H(+) + 10-formyltetrahydrofolate(2-)  (intracellular)
   Genes: folD or MetaCyc_LMO1360_MONOMER

14. Formate:tetrahydrofolate ligase (ADP-forming), EC 3.5.4.9, 6.3.4.3
   ATP + formate + (6S)-5,6,7,8-tetrahydrofolate <-> 10-formyltetrahydrofolate(2-) + ADP + phosphate  (intracellular)
   Genes: lmo1877 or purH or purN or MetaCyc_LMO1877_MONOMER

15. 10-Formyltetrahydrofolate amidohydrolase, EC 3.5.1.10
   H2O + 10-formyltetrahydrofolate(2-) <-> H(+) + formate + (6S)-5,6,7,8-tetrahydrofolate  (intracellular)

16. 5,6,7,8-tetrahydrofolate:NAD+ oxidoreductase, EC 1.5.1.3
   2 H(+) + 2 NADH(2-) + folate <-> (6S)-5,6,7,8-tetrahydrofolate + 2 NAD(+)  (intracellular)
   Genes: lmo1873

17. 5,10-methylenetetrahydrofolate:NAD+ oxidoreductase, EC 1.5.1.15, 1.5.1.5
   (6R)-5,10-methylenetetrahydrofolate + NAD(+) <-> NADH(2-) + (6R)-5,10-methenyltetrahydrofolate  (intracellular)
   Genes: folD or MetaCyc_LMO1360_MONOMER

18. 5-Formyltetrahydrofolate cyclo-ligase (ADP-forming), EC 6.3.3.2
   H(+) + ATP + 5-Formyltetrahydrofolate <-> H(+) + (6R)-5,10-methenyltetrahydrofolate + ADP + phosphate  (intracellular)
   Genes: lmo1336

19. S-Aminomethyldihydrolipoylprotein:(6S)-tetrahydrofolate aminomethyltransferase (ammonia-forming), EC 2.1.2.10
   H2O + (6R)-5,10-methenyltetrahydrofolate <-> H(+) + 5-Formyltetrahydrofolate  (intracellular)
   Genes: gcvT

20. 5-Formiminotetrahydrofolate ammonia-lyase (cyclizing), EC 4.3.1.4
   2 H(+) + 5-formimidoyltetrahydrofolate(2-) <-> NH4(+) + (6R)-5,10-methenyltetrahydrofolate  (intracellular)

21. 5-methyltetrahydrofolate:NAD+ oxidoreductase, EC 1.5.1.20
   H(+) + NADH(2-) + (6R)-5,10-methylenetetrahydrofolate <-> 5-methyltetrahydrofolate(2-) + NAD(+)  (intracellular)
   Genes: MetaCyc_LMO1678_MONOMER

22. 5-Methyltetrahydrofolate:L-homocysteine S-methyltransferase, EC 2.1.1.13, 2.1.1.14
   L-methionine zwitterion + (6S)-5,6,7,8-tetrahydrofolate <-> homocysteine zwitterion + 5-methyltetrahydrofolate(2-)  (intracellular)
   Genes: lmo1678 or lmo1681 or MetaCyc_LMO1678_MONOMER

23. 5-methyltetrahydrofolate:ferredoxin oxidoreductase, EC 1.5.7.1
   2 H(+) + 2 reduced ferredoxin + (6R)-5,10-methylenetetrahydrofolate <-> 2 oxidized ferredoxin + 5-methyltetrahydrofolate(2-)  (intracellular)

24. Trimethylsulfonium:tetrahydrofolate N-methyltransferase, EC 2.1.1.19
   H(+) + 5-methyltetrahydrofolate(2-) + dimethyl sulfide <-> trimethylsulfonium + (6S)-5,6,7,8-tetrahydrofolate  (intracellular)

25. 5,6,7,8-tetrahydrofolate:NADP+ oxidoreductase, EC 1.5.1.3
   2 H(+) + 2 NADPH + folate <-> 2 NADP(+) + (6S)-5,6,7,8-tetrahydrofolate  (intracellular)
   Genes: lmo1873

26. 5,10-Methylenetetrahydrofolate:D-alanine 2-hydroxymethyltransferase, EC 2.1.2.7
   D-alanine zwitterion + (6R)-5,10-methylenetetrahydrofolate + H2O <-> 2-methylserine zwitterion + (6S)-5,6,7,8-tetrahydrofolate  (intracellular)
   Genes: gcvT or glyA

27. 5-Formiminotetrahydrofolate:glycine N-formiminotransferase, EC 2.1.2.4
   glycine + 5-formimidoyltetrahydrofolate(2-) <-> N-formimidoylglycine zwitterion + (6S)-5,6,7,8-tetrahydrofolate  (intracellular)
   Genes: MetaCyc_LMO1078_MONOMER

Genes: purN, purH, lmo1877, MetaCyc_LMO1764_MONOMER, MetaCyc_LMO1765_MONOMER, thyA, MetaCyc_LMO1874_MONOMER, glyA, gcvT, MetaCyc_LMO2539_MONOMER, lmo1873, folD, MetaCyc_LMO1360_MONOMER, lmo1336, fmt, MetaCyc_LMO1877_MONOMER, lmo1678, lmo1681, MetaCyc_LMO1678_MONOMER, MetaCyc_LMO1078_MONOMER